Tetracycline biosynthesis in Geodermatophilus obscurus (strain ATCC 25078 / DSM 43160 / JCM 3152 / G-20)
Subsystem of Path2Models BMID000000141838, a genome-scale metabolic model of Geodermatophilus obscurus (strain ATCC 25078 / DSM 43160 / JCM 3152 / G-20). It holds 1 reaction and 6 genes.
The model assigns no subsystems; reactions are grouped by the KEGG pathway of their KEGG reaction, so a group may be only a fragment of its pathway. Arrows are two-way because the pipeline did not curate directions.

- H(+) + malonyl-CoA(5-) + ADP + phosphate <-> acetyl-CoA(4-) + ATP + bicarbonate in the intracellular. Acetyl-CoA:carbon-dioxide ligase (ADP-forming) (EC 6.4.1.2), encoded by Gobs_0151 or Gobs_0152 or Gobs_0153 or Gobs_0879 or Gobs_1473 or Gobs_4367. KEGG R00742.

Genes: Gobs_0151, Gobs_0152, Gobs_0153, Gobs_0879, Gobs_1473, Gobs_4367